A KEGG organism pathway
Organism: Bartonella sp. JB15 (Prokaryotes > Bacteria > Alphaproteobacteria > Bartonella)
Projected from a reference pathway through KEGG orthologs, so not all of it need apply to this organism.

[Reactions]
* D-Glucose 1-phosphate => UDP-glucose. UTP + D-Glucose 1-phosphate <=> Diphosphate + UDP-glucose (R00289, EC 2.7.7.9). Catalysed by UTP--glucose-1-phosphate uridylyltransferase: BJB15x_009560.
* D-Ribulose 5-phosphate <=> D-Xylulose 5-phosphate (R01529, EC 5.1.3.1). Catalysed by ribulose-phosphate 3-epimerase: BJB15x_005470.

This pathway is Pentose and glucuronate interconversions - Bartonella sp. JB15.
KEGG pathway bart00040
Class: Metabolism > Carbohydrate metabolism
